Pentose and glucuronate interconversions in Latilactobacillus curvatus
Subsystem of Lactobacillus curvatus strain RI-406 (Tjmoutinho/Lactobacillus), a genome-scale metabolic model of Latilactobacillus curvatus. It holds 9 reactions and 11 genes.
The model file names no subsystems; reactions are grouped by the subsystem or pathway that their identifiers have in BiGG, VMH, KEGG or MetaCyc, so a group may be only a fragment of its pathway.

1. L-ribulose-5-phosphate 4-epimerase, EC 5.1.3.4
   L-ribulose-5-phosphate <=> D-Xylulose5-phosphate  (cytosol)
   Genes: 28038__SBML_DOT SBML_DOT__peg_._995

2. ATP:D-ribulose 5-phosphotransferase, EC 2.7.1.16, 2.7.1.47
   ATP + D-Ribulose <=> ADP + H+ + D-Ribulose5-phosphate  (cytosol)
   Genes: 28038__SBML_DOT SBML_DOT__peg_._2065

3. D-xylose aldose-ketose-isomerase, EC 5.3.1.5
   Xylose <=> D-Lyxulose  (cytosol)
   Genes: 28038__SBML_DOT SBML_DOT__peg_._218

4. UTP:alpha-D-glucose-1-phosphate uridylyltransferase, EC 2.7.7.9
   UTP + Glucose-1-phosphate <=> PPi + UDP-glucose  (cytosol)
   Genes: 28038__SBML_DOT SBML_DOT__peg_._125

5. rxn05122, EC 3.2.1.67
   H2O + Digalacturonate <=> 2 D-Galacturonate  (cytosol)
   Genes: 28038__SBML_DOT SBML_DOT__peg_._1123

6. L-ribulose-5-phosphate 3-epimerase, EC 5.-.-.-, 5.1.3.1, 5.1.3.22
   L-ribulose-5-phosphate <=> L-Xylulose 5-phosphate  (cytosol)
   Genes: 28038__SBML_DOT SBML_DOT__peg_._1714

7. L-Arabitol:NADP+ 1-oxidoreductase, EC 1.1.1.21
   NADP + L-Lyxitol <=> NADPH + H+ + L-Arabinose  (cytosol)
   Genes: 28038__SBML_DOT SBML_DOT__peg_._1457 or 28038__SBML_DOT SBML_DOT__peg_._1742

8. L-Arabinose aldose-ketose-isomerase, EC 5.3.1.4
   L-Arabinose <=> L-Ribulose  (cytosol)
   Genes: 28038__SBML_DOT SBML_DOT__peg_._253

9. L-xylulose 1-phosphate glycolaldehyde-lyase (glycerone-phosphate-forming), EC 4.1.2.19
   L-Xylulose 1-phosphate <=> Glycerone-phosphate + Glycolaldehyde  (cytosol)
   Genes: 28038__SBML_DOT SBML_DOT__peg_._1313

Genes: 28038__SBML_DOT, SBML_DOT__peg_._995, SBML_DOT__peg_._2065, SBML_DOT__peg_._253, SBML_DOT__peg_._218, SBML_DOT__peg_._125, SBML_DOT__peg_._1123, SBML_DOT__peg_._1714, SBML_DOT__peg_._1457, SBML_DOT__peg_._1742, SBML_DOT__peg_._1313